One subsystem of AGORA2 Bacillus toyonensis HuB4 10, a genome-scale metabolic model of Bacillus toyonensis HuB4 10, version 2.01: 7 reactions and 4 genes.

1. D-Fructose 1-Phosphate D-Glyceraldehyde-3-Phosphate-Lyase, EC 4.1.2.13
   D-Fructose 1-phosphate <=> Dihydroxyacetone phosphate + D-Glyceraldehyde  (cytosol)
   Genes: Bacillus_toyonensis_HuB4_10__.RAST.CDS.4581

2. mannose-1-phosphate guanylyltransferase, EC 2.7.7.13
   GTP + H+ + D-Mannose 1-phosphate => GDP-alpha-D-mannose(2-) + Diphosphate  (cytosol)
   Genes: Bacillus_toyonensis_HuB4_10__.RAST.CDS.3551

3. Phosphomannomutase, EC 5.4.2.8
   D-Mannose 1-phosphate <=> D-Mannose 6-phosphate  (cytosol)
   Genes: Bacillus_toyonensis_HuB4_10__.RAST.CDS.3551

4. Mannose-6-Phosphate Isomerase, EC 5.3.1.8
   D-Mannose 6-phosphate <=> D-Fructose 6-phosphate  (cytosol)
   Genes: Bacillus_toyonensis_HuB4_10__.RAST.CDS.1388 or Bacillus_toyonensis_HuB4_10__.RAST.CDS.2233

5. D-Turanose transport via ABC system
   ATP [cytosol] + H2O [cytosol] + D-Turanose [extracellular space] => ADP [cytosol] + H+ [cytosol] + phosphate [cytosol] + D-Turanose [cytosol]

6. D-Turanose degradation
   H2O + D-Turanose => D-Fructose + D-glucose  (cytosol)

7. Hexokinase (D-Fructose:ATP), EC 2.7.1.1, 2.7.1.4
   ATP + D-Fructose => ADP + D-Fructose 6-phosphate + H+  (cytosol)

Genes: Bacillus_toyonensis_HuB4_10__.RAST.CDS.4581, Bacillus_toyonensis_HuB4_10__.RAST.CDS.3551, Bacillus_toyonensis_HuB4_10__.RAST.CDS.1388, Bacillus_toyonensis_HuB4_10__.RAST.CDS.2233

Subsystem: Fructose and mannose metabolism